A KEGG organism pathway
Organism: Sinorhizobium mexicanum (Prokaryotes > Bacteria > Alphaproteobacteria > Sinorhizobium) (part 1 of 3)
The steps and any description are KEGG's general ones. This genome's genes are matched to them by orthology.

Reaction sequence 1 (genes listed for only part of it):
Step 1: CO2 + D-Ribulose 1,5-bisphosphate <=> 3-Phospho-D-glycerate. D-Ribulose 1,5-bisphosphate + CO2 + H2O <=> 2 3-Phospho-D-glycerate (R00024, EC 4.1.1.39). Catalysed by ribulose-bisphosphate carboxylase large chain: FKV68_33075; ribulose-bisphosphate carboxylase small chain: FKV68_33080.
Step 2: 3-Phospho-D-glycerate <=> 3-Phospho-D-glyceroyl phosphate. ATP + 3-Phospho-D-glycerate <=> ADP + 3-Phospho-D-glyceroyl phosphate (R01512, EC 2.7.2.3). Catalysed by phosphoglycerate kinase: FKV68_17595.
Step 3: 3-Phospho-D-glyceroyl phosphate <=> D-Glyceraldehyde 3-phosphate. D-Glyceraldehyde 3-phosphate + Orthophosphate + NAD+ <=> 3-Phospho-D-glyceroyl phosphate + NADH + H+ (R01061, EC 1.2.1.12). Catalysed by glyceraldehyde 3-phosphate dehydrogenase (phosphorylating): gap (FKV68_17585).
Step 4: D-Glyceraldehyde 3-phosphate <=> Glycerone phosphate (R01015, EC 5.3.1.1). Catalysed by triosephosphate isomerase (TIM): FKV68_07745.
Step 5: D-Glyceraldehyde 3-phosphate + Glycerone phosphate <=> D-Fructose 1,6-bisphosphate. D-Fructose 1,6-bisphosphate <=> Glycerone phosphate + D-Glyceraldehyde 3-phosphate (R01068, EC 4.1.2.13). Catalysed by fructose-bisphosphate aldolase, class I: FKV68_17600; fructose-bisphosphate aldolase, class II: FKV68_28285, fba (FKV68_33070).
Step 6: D-Fructose 1,6-bisphosphate <=> D-Fructose 6-phosphate. D-Fructose 1,6-bisphosphate + H2O <=> D-Fructose 6-phosphate + Orthophosphate (R00762, EC 3.1.3.11). Catalysed by fructose-1,6-bisphosphatase I: FKV68_33055.
Step 7: D-Fructose 6-phosphate + D-Glyceraldehyde 3-phosphate <=> D-Erythrose 4-phosphate + D-Xylulose 5-phosphate (R01067, EC 2.2.1.1). Catalysed by transketolase: tkt (FKV68_17580), FKV68_25885, FKV68_25890, tkt (FKV68_33065).
Step 8: D-Erythrose 4-phosphate + Glycerone phosphate <=> Sedoheptulose 1,7-bisphosphate. Sedoheptulose 1,7-bisphosphate <=> Glycerone phosphate + D-Erythrose 4-phosphate (R01829, EC 4.1.2.13). Catalysed by fructose-bisphosphate aldolase, class I: FKV68_17600; fructose-bisphosphate aldolase, class II: FKV68_28285, fba.
Step 9: From the product of step 7: D-Erythrose 4-phosphate + D-Fructose 6-phosphate <=> Sedoheptulose 7-phosphate + D-Glyceraldehyde 3-phosphate. Sedoheptulose 7-phosphate + D-Glyceraldehyde 3-phosphate <=> D-Erythrose 4-phosphate + D-Fructose 6-phosphate (R08575, EC 2.2.1.2). Catalysed by transaldolase: fsa (FKV68_19200).
Step 10: From the product of step 8: Sedoheptulose 1,7-bisphosphate <=> Sedoheptulose 7-phosphate. Reaction R01845. No gene is listed for this step.
Step 11: Sedoheptulose 7-phosphate + D-Glyceraldehyde 3-phosphate <=> D-Ribose 5-phosphate + D-Xylulose 5-phosphate (R01641, EC 2.2.1.1). Catalysed by transketolase: tkt, FKV68_25885, FKV68_25890.
Step 12: D-Ribose 5-phosphate <=> D-Ribulose 5-phosphate (R01056, EC 5.3.1.6). Catalysed by ribose 5-phosphate isomerase A: rpiA (FKV68_10670); ribose 5-phosphate isomerase B: rpiB (FKV68_21060).
Step 13: From the product of step 11: D-Xylulose 5-phosphate <=> D-Ribulose 5-phosphate. D-Ribulose 5-phosphate <=> D-Xylulose 5-phosphate (R01529, EC 5.1.3.1). Catalysed by ribulose-phosphate 3-epimerase: FKV68_10205, FKV68_33090.
Step 14: D-Ribulose 5-phosphate <=> D-Ribulose 1,5-bisphosphate. ATP + D-Ribulose 5-phosphate <=> ADP + D-Ribulose 1,5-bisphosphate (R01523, EC 2.7.1.19). Catalysed by phosphoribulokinase: FKV68_33060.

Reaction sequence 2:
Step 1: beta-D-Glucose 6-phosphate <=> D-Glucono-1,5-lactone 6-phosphate. beta-D-Glucose 6-phosphate + NADP+ <=> D-Glucono-1,5-lactone 6-phosphate + NADPH + H+ (R02736, EC 1.1.1.363, 1.1.1.49). Catalysed by glucose-6-phosphate 1-dehydrogenase: zwf (FKV68_03880). Alternatively: beta-D-Glucose 6-phosphate + NAD+ <=> D-Glucono-1,5-lactone 6-phosphate + NADH + H+ (R10907, EC 1.1.1.363). Catalysed by glucose-6-phosphate 1-dehydrogenase: zwf.
Step 2: D-Glucono-1,5-lactone 6-phosphate <=> 6-Phospho-D-gluconate. D-Glucono-1,5-lactone 6-phosphate + H2O <=> 6-Phospho-D-gluconate (R02035, EC 3.1.1.31). Catalysed by 6-phosphogluconolactonase: pgl (FKV68_03875); 6-phosphogluconolactonase: FKV68_26040, FKV68_30850.
Step 3: 6-Phospho-D-gluconate <=> D-Ribulose 5-phosphate. 6-Phospho-D-gluconate + NADP+ <=> D-Ribulose 5-phosphate + CO2 + NADPH + H+ (R01528, EC 1.1.1.44). Catalysed by 6-phosphogluconate dehydrogenase: gndA (FKV68_11065). Alternatively: 6-Phospho-D-gluconate + NAD+ <=> D-Ribulose 5-phosphate + CO2 + NADH + H+ (R10221, EC 1.1.1.343). Catalysed by 6-phosphogluconate dehydrogenase: gndA.
Step 4: D-Ribulose 5-phosphate <=> D-Xylulose 5-phosphate. Reaction R01529 (FKV68_10205, FKV68_33090), as in step 13 of reaction sequence 1.
Step 5: From the product of step 3: D-Ribulose 5-phosphate <=> D-Ribose 5-phosphate. Reaction R01056 (rpiA, rpiB), as in step 12 of reaction sequence 1.
Step 6: D-Ribose 5-phosphate + D-Xylulose 5-phosphate <=> Sedoheptulose 7-phosphate + D-Glyceraldehyde 3-phosphate. Reaction R01641 (tkt, FKV68_25885, FKV68_25890), as in step 11 of reaction sequence 1.
Step 7: Sedoheptulose 7-phosphate + D-Glyceraldehyde 3-phosphate <=> D-Erythrose 4-phosphate + D-Fructose 6-phosphate. Reaction R08575 (fsa), as in step 9 of reaction sequence 1.
Step 8: D-Erythrose 4-phosphate + D-Xylulose 5-phosphate <=> D-Fructose 6-phosphate + D-Glyceraldehyde 3-phosphate. Reaction R01067 (tkt, FKV68_25885, FKV68_25890), as in step 7 of reaction sequence 1.
Step 9: D-Fructose 6-phosphate <=> alpha-D-Glucose 6-phosphate. alpha-D-Glucose 6-phosphate <=> D-Fructose 6-phosphate (R13199, EC 5.3.1.9). Catalysed by glucose-6-phosphate isomerase: FKV68_02850.
Step 10: alpha-D-Glucose 6-phosphate <=> beta-D-Glucose 6-phosphate (R02739, EC 5.3.1.9). Catalysed by glucose-6-phosphate isomerase: FKV68_02850.

Reaction sequence 3:
Step 1: Nitrate <=> Nitrite. Nitrite + Acceptor + H2O <=> Nitrate + Reduced acceptor (R00798, EC 1.7.99.-). Catalysed by assimilatory nitrate reductase catalytic subunit: FKV68_32765; nitrate reductase (cytochrome): napA (FKV68_33420); nitrate reductase (cytochrome), electron transfer subunit: FKV68_33415.
- Alternative to step 1: Nitrate => Nitrite. 2 Ferrocytochrome + Nitrate <=> 2 Ferricytochrome + Nitrite + H2O (R03071, EC 1.9.6.1). Catalysed by nitrate reductase (cytochrome): napA.
Step 2: Nitrite <=> Nitric oxide. Nitric oxide + H2O + Ferricytochrome c <=> Nitrite + Ferrocytochrome c + H+ (R00783, EC 1.7.2.1). Catalysed by nitrite reductase (NO-forming): nirK (FKV68_33275). Alternatively: Nitric oxide + H2O + Oxidized azurin <=> Nitrite + Reduced azurin + H+ (R00785, EC 1.7.2.1). Catalysed by nitrite reductase (NO-forming): nirK.
Step 3: Nitric oxide <=> Nitrous oxide. 2 Nitric oxide + 2 Ferrocytochrome c + 2 H+ <=> Nitrous oxide + 2 Ferricytochrome c + H2O (R00294, EC 1.7.2.5). Catalysed by nitric oxide reductase subunit C: FKV68_33340; nitric oxide reductase subunit B: FKV68_33335.
Step 4: Nitrous oxide <=> Nitrogen. Nitrogen + 2 Ferricytochrome c + H2O <=> Nitrous oxide + 2 Ferrocytochrome c + 2 H+ (R02804, EC 1.7.2.4). Catalysed by nitrous-oxide reductase: FKV68_28715.

Reaction sequence 4:
Step 1: beta-D-Glucose 6-phosphate <=> D-Glucono-1,5-lactone 6-phosphate. Reaction R02736 (zwf), as in step 1 of reaction sequence 2.
Step 2: D-Glucono-1,5-lactone 6-phosphate <=> 6-Phospho-D-gluconate. Reaction R02035 (pgl, FKV68_26040, FKV68_30850), as in step 2 of reaction sequence 2.
Step 3: 6-Phospho-D-gluconate <=> 2-Dehydro-3-deoxy-6-phospho-D-gluconate. 6-Phospho-D-gluconate <=> 2-Dehydro-3-deoxy-6-phospho-D-gluconate + H2O (R02036, EC 4.2.1.12). Catalysed by phosphogluconate dehydratase: edd (FKV68_03870).
Step 4: 2-Dehydro-3-deoxy-6-phospho-D-gluconate <=> D-Glyceraldehyde 3-phosphate + Pyruvate (R05605, EC 4.1.2.14). Catalysed by 2-dehydro-3-deoxyphosphogluconate aldolase / (4S)-4-hydroxy-2-oxoglutarate aldolase: FKV68_18220.

Reaction sequence 5:
Step 1: Sulfate <=> Adenylyl sulfate. ATP + Sulfate <=> Diphosphate + Adenylyl sulfate (R00529, EC 2.7.7.4). Catalysed by bifunctional enzyme CysN/CysC: cysN (FKV68_24350), cysN (FKV68_32520); sulfate adenylyltransferase subunit 1: cysN (FKV68_05135); sulfate adenylyltransferase subunit 2: cysD (FKV68_05140), cysD (FKV68_24355), cysD (FKV68_32525).
Step 2: Adenylyl sulfate <=> 3'-Phosphoadenylyl sulfate. ATP + Adenylyl sulfate <=> ADP + 3'-Phosphoadenylyl sulfate (R00509, EC 2.7.1.25). Catalysed by bifunctional enzyme CysN/CysC: cysN.
Step 3: 3'-Phosphoadenylyl sulfate <=> Sulfite. Thioredoxin + 3'-Phosphoadenylyl sulfate <=> Thioredoxin disulfide + Sulfite + Adenosine 3',5'-bisphosphate (R02021, EC 1.8.4.8). Catalysed by phosphoadenosine phosphosulfate reductase: FKV68_05145.
Step 4: Sulfite <=> Hydrogen sulfide. Hydrogen sulfide + 3 NADP+ + 3 H2O <=> Sulfite + 3 NADPH + 3 H+ (R00858, EC 1.8.1.2). Catalysed by sulfite reductase (NADPH) flavoprotein alpha-component: FKV68_25145; sulfite reductase (NADPH) hemoprotein beta-component: FKV68_07905, FKV68_25150.

Reaction sequence 6:
Step 1: Ectoine <=> N(alpha)-Acetyl-L-2,4-diaminobutyrate. Ectoine + H2O <=> N(alpha)-Acetyl-L-2,4-diaminobutyrate (R09800, EC 3.5.4.44). Catalysed by ectoine hydrolase: FKV68_23470, doeA (FKV68_31040), FKV68_31080, doeA (FKV68_31715).
Step 2: N(alpha)-Acetyl-L-2,4-diaminobutyrate <=> L-2,4-Diaminobutanoate. N(alpha)-Acetyl-L-2,4-diaminobutyrate + H2O <=> L-2,4-Diaminobutanoate + Acetate (R09801, EC 3.5.1.125). Catalysed by N2-acetyl-L-2,4-diaminobutanoate deacetylase: doeB (FKV68_31035), doeB (FKV68_31710).
Step 3: L-2,4-Diaminobutanoate <=> L-Aspartate 4-semialdehyde. L-Glutamate + L-Aspartate 4-semialdehyde <=> 2-Oxoglutarate + L-2,4-Diaminobutanoate (R06977, EC 2.6.1.76). Catalysed by diaminobutyrate-2-oxoglutarate transaminase: ectB (FKV68_23625); L-2,4-diaminobutyrate transaminase: FKV68_23455, FKV68_31120.
Step 4: L-Aspartate 4-semialdehyde <=> L-Aspartate. L-Aspartate 4-semialdehyde + NAD+ + H2O <=> L-Aspartate + NADH + H+ (R09805, EC 1.2.1.-). Catalysed by aspartate-semialdehyde dehydrogenase: FKV68_31115.

Reaction sequence 7:
Step 1: Nitrate <=> Nitrite. Reaction R00798 (FKV68_32765, napA, FKV68_33415), as in step 1 of reaction sequence 3.
Step 2: Nitrite <=> Ammonia. Ammonia + 3 NAD+ + 2 H2O <=> Nitrite + 3 NADH + 3 H+ (R00787, EC 1.7.1.4). Catalysed by nitrite reductase [NAD(P)H] small subunit: nirD (FKV68_32760); nitrite reductase [NAD(P)H] large subunit: FKV68_32755. Alternatively: Ammonia + 3 NADP+ + 2 H2O <=> Nitrite + 3 NADPH + 3 H+ (R00789, EC 1.7.1.4). Catalysed by nitrite reductase [NAD(P)H] small subunit: nirD; nitrite reductase [NAD(P)H] large subunit: FKV68_32755.

Reaction sequence 8:
Step 1: Acetyl-CoA <=> Acetyl phosphate. Acetyl-CoA + Orthophosphate <=> CoA + Acetyl phosphate (R00230, EC 2.3.1.8). Catalysed by phosphate acetyltransferase: FKV68_28235.
Step 2: Acetyl phosphate <=> Acetate. ATP + Acetate <=> ADP + Acetyl phosphate (R00315, EC 2.7.2.1). Catalysed by acetate kinase: FKV68_28240.

Reaction sequence 9:
Step 1: (S)-Malate <=> Pyruvate + CO2. (S)-Malate + NADP+ <=> Pyruvate + CO2 + NADPH + H+ (R00216, EC 1.1.1.40). Catalysed by malate dehydrogenase (oxaloacetate-decarboxylating)(NADP+): FKV68_02395, FKV68_10585.
Step 2: Pyruvate <=> Phosphoenolpyruvate. ATP + Pyruvate + Orthophosphate <=> AMP + Phosphoenolpyruvate + Diphosphate (R00206, EC 2.7.9.1). Catalysed by pyruvate, orthophosphate dikinase: FKV68_05070.

Reaction sequence 10 (genes listed for only part of it):
Step 1: Acetyl-CoA <=> Pyruvate. Reaction R01196 or R10866. No gene is listed for this step.
Step 2: Pyruvate <=> Phosphoenolpyruvate. Reaction R00206 (FKV68_05070), as in step 2 of reaction sequence 9.
Step 3: Phosphoenolpyruvate <=> Oxaloacetate. Reaction R00345. No gene is listed for this step.
- Alternative to steps 2-3: Pyruvate <=> Oxaloacetate. ATP + Pyruvate + HCO3- <=> ADP + Orthophosphate + Oxaloacetate (R00344, EC 6.4.1.1). Catalysed by pyruvate carboxylase: pyc (FKV68_20220).
Step 4: Oxaloacetate <=> (S)-Malate. (S)-Malate + NAD+ <=> Oxaloacetate + NADH + H+ (R00342, EC 1.1.1.37). Catalysed by malate dehydrogenase: mdh (FKV68_19275).
Step 5: (S)-Malate <=> Fumarate. (S)-Malate <=> Fumarate + H2O (R01082, EC 4.2.1.2). Catalysed by fumarate hydratase, class II: fumC (FKV68_10690).
Step 6: Fumarate <=> Succinate. Quinone + Succinate <=> Hydroquinone + Fumarate (R02164, EC 1.3.5.1). Catalysed by succinate dehydrogenase flavoprotein subunit: FKV68_19300; succinate dehydrogenase iron-sulfur subunit: FKV68_19295; succinate dehydrogenase cytochrome b subunit: sdhC (FKV68_19310); succinate dehydrogenase membrane anchor subunit: sdhD (FKV68_19305).
Step 7: Succinate <=> Succinyl-CoA. ATP + Succinate + CoA <=> ADP + Orthophosphate + Succinyl-CoA (R00405, EC 6.2.1.5). Catalysed by succinyl-CoA synthetase alpha subunit: FKV68_08665, sucD (FKV68_19265); succinyl-CoA synthetase beta subunit: FKV68_08660, sucC (FKV68_19270).
Step 8: Succinyl-CoA <=> 2-Oxoglutarate. Reaction R01197. No gene is listed for this step.
Step 9: 2-Oxoglutarate <=> Isocitrate. Isocitrate + NADP+ <=> 2-Oxoglutarate + CO2 + NADPH + H+ (R00267, EC 1.1.1.42). Catalysed by isocitrate dehydrogenase: FKV68_10360.
Step 10: Isocitrate <=> cis-Aconitate. Isocitrate <=> cis-Aconitate + H2O (R01900, EC 4.2.1.3). Catalysed by aconitate hydratase: acnA (FKV68_19965).
Step 11: cis-Aconitate <=> Citrate. Citrate <=> cis-Aconitate + H2O (R01325, EC 4.2.1.3). Catalysed by aconitate hydratase: acnA.
Step 12: Citrate <=> (3S)-Citryl-CoA. Reaction R01322. No gene is listed for this step.
Step 13: (3S)-Citryl-CoA <=> Oxaloacetate + Acetyl-CoA. (3S)-Citryl-CoA <=> Acetyl-CoA + Oxaloacetate (R00354, EC 4.1.3.34). Catalysed by citryl-CoA lyase: FKV68_08765.

Reaction sequence 11 (genes listed for only part of it):
Step 1: Acetyl-CoA <=> Acetoacetyl-CoA. 2 Acetyl-CoA <=> CoA + Acetoacetyl-CoA (R00238, EC 2.3.1.9). Catalysed by acetyl-CoA C-acetyltransferase: FKV68_03105, FKV68_04790, FKV68_18490, FKV68_20140, FKV68_22215, FKV68_30895.
Step 2: Acetoacetyl-CoA <=> (R)-3-Hydroxybutanoyl-CoA. (R)-3-Hydroxybutanoyl-CoA + NADP+ <=> Acetoacetyl-CoA + NADPH + H+ (R01977, EC 1.1.1.36). Catalysed by acetoacetyl-CoA reductase: FKV68_20135.
Step 3: (R)-3-Hydroxybutanoyl-CoA <=> Crotonoyl-CoA. Reaction R03027. No gene is listed for this step.
Step 4: Crotonoyl-CoA <=> (2S)-Ethylmalonyl-CoA. Reaction R09291. No gene is listed for this step.
Step 5: (2S)-Ethylmalonyl-CoA <=> (2R)-Ethylmalonyl-CoA (R09979, EC 5.1.99.1). Catalysed by methylmalonyl-CoA/ethylmalonyl-CoA epimerase: mce (FKV68_06890).
Step 6: (2R)-Ethylmalonyl-CoA <=> (2S)-Methylsuccinyl-CoA. Reaction R09292. No gene is listed for this step.
Step 7: (2S)-Methylsuccinyl-CoA <=> 2-Methylfumaryl-CoA. (2S)-Methylsuccinyl-CoA + Electron-transferring flavoprotein <=> 2-Methylfumaryl-CoA + Reduced electron-transferring flavoprotein (R09293, EC 1.3.8.12). Catalysed by (2S)-methylsuccinyl-CoA dehydrogenase: FKV68_30905.
Step 8: 2-Methylfumaryl-CoA <=> L-erythro-3-Methylmalyl-CoA. Reaction R05076. No gene is listed for this step.
Step 9: L-erythro-3-Methylmalyl-CoA <=> Propanoyl-CoA + Glyoxylate. Reaction R00934. No gene is listed for this step.
Step 10: Glyoxylate <=> L-Malyl-CoA. Reaction R00473. No gene is listed for this step.
Step 11: L-Malyl-CoA <=> (S)-Malate. Reaction R10612. No gene is listed for this step.
Step 12: From the product of step 9: Propanoyl-CoA <=> (S)-Methylmalonyl-CoA. ATP + Propanoyl-CoA + HCO3- <=> ADP + Orthophosphate + (S)-Methylmalonyl-CoA (R01859, EC 6.4.1.3). Catalysed by propionyl-CoA carboxylase alpha subunit: FKV68_26545; propionyl-CoA carboxylase beta subunit: FKV68_26555.
Step 13: (S)-Methylmalonyl-CoA <=> (R)-Methylmalonyl-CoA. (R)-Methylmalonyl-CoA <=> (S)-Methylmalonyl-CoA (R02765, EC 5.1.99.1). Catalysed by methylmalonyl-CoA/ethylmalonyl-CoA epimerase: mce.
Step 14: (R)-Methylmalonyl-CoA <=> Succinyl-CoA (R00833, EC 5.4.99.2). Catalysed by methylmalonyl-CoA mutase: scpA (FKV68_26540).

Reaction sequence 12 (genes listed for only part of it):
Step 1: Oxaloacetate + Propanoyl-CoA <=> 2-Methylcitrate. Reaction R00931. No gene is listed for this step.
Step 2: 2-Methylcitrate <=> 2-Methyl-trans-aconitate. Reaction R11263. No gene is listed for this step.
Step 3: 2-Methyl-trans-aconitate <=> (Z)-But-2-ene-1,2,3-tricarboxylate (R11264, EC 5.3.3.-). Catalysed by 2-methylaconitate isomerase: FKV68_16550.
Step 4: (Z)-But-2-ene-1,2,3-tricarboxylate <=> (2S,3R)-3-Hydroxybutane-1,2,3-tricarboxylate. (2S,3R)-3-Hydroxybutane-1,2,3-tricarboxylate <=> (Z)-But-2-ene-1,2,3-tricarboxylate + H2O (R04425, EC 4.2.1.99). Catalysed by aconitate hydratase A / 2-methylisocitrate dehydratase: acnA.
Step 5: (2S,3R)-3-Hydroxybutane-1,2,3-tricarboxylate <=> Succinate. (2S,3R)-3-Hydroxybutane-1,2,3-tricarboxylate <=> Pyruvate + Succinate (R00409, EC 4.1.3.30). Catalysed by isocitrate/methylisocitrate lyase: aceA (FKV68_03915).
Step 6: Succinate <=> Fumarate. Reaction R02164 (FKV68_19300, FKV68_19295, sdhC, sdhD), as in step 6 of reaction sequence 10.
Step 7: Fumarate <=> (S)-Malate. Reaction R01082 (fumC), as in step 5 of reaction sequence 10.
Step 8: (S)-Malate <=> Oxaloacetate. Reaction R00342 (mdh), as in step 4 of reaction sequence 10.

Reaction sequence 13 (genes listed for only part of it):
Step 1: L-Aspartate <=> 4-Phospho-L-aspartate. ATP + L-Aspartate <=> ADP + 4-Phospho-L-aspartate (R00480, EC 2.7.2.4). Catalysed by aspartate kinase: FKV68_16870, FKV68_23610.
Step 2: 4-Phospho-L-aspartate <=> L-Aspartate 4-semialdehyde. L-Aspartate 4-semialdehyde + Orthophosphate + NADP+ <=> 4-Phospho-L-aspartate + NADPH + H+ (R02291, EC 1.2.1.11). Catalysed by aspartate-semialdehyde dehydrogenase: FKV68_20405.
Step 3: L-Aspartate 4-semialdehyde <=> L-2,4-Diaminobutanoate. Reaction R06977 (ectB, FKV68_23455, FKV68_31120), as in step 3 of reaction sequence 6.
Step 4: L-2,4-Diaminobutanoate <=> N(gamma)-Acetyldiaminobutyrate. Reaction R06978. No gene is listed for this step.
Step 5: N(gamma)-Acetyldiaminobutyrate <=> Ectoine. N(gamma)-Acetyldiaminobutyrate <=> H2O + Ectoine (R06979, EC 4.2.1.108). Catalysed by L-ectoine synthase: FKV68_23590.

Reaction sequence 14 (genes listed for only part of it):
Step 1: D-Galacturonate <=> D-Tagaturonate (R01983, EC 5.3.1.12). Catalysed by glucuronate isomerase: uxaC (FKV68_25040).
Step 2: D-Tagaturonate <=> D-Altronate. Reaction R02555. No gene is listed for this step.
Step 3: D-Altronate <=> 2-Dehydro-3-deoxy-D-gluconate. Reaction R01540. No gene is listed for this step.
Step 4: 2-Dehydro-3-deoxy-D-gluconate <=> 2-Dehydro-3-deoxy-6-phospho-D-gluconate. ATP + 2-Dehydro-3-deoxy-D-gluconate <=> ADP + 2-Dehydro-3-deoxy-6-phospho-D-gluconate (R01541, EC 2.7.1.45). Catalysed by 2-dehydro-3-deoxygluconokinase: FKV68_15430, FKV68_32605.
Step 5: 2-Dehydro-3-deoxy-6-phospho-D-gluconate <=> Pyruvate + D-Glyceraldehyde 3-phosphate. Reaction R05605 (FKV68_18220), as in step 4 of reaction sequence 4.

Further reactions:
- Acetyl-CoA <=> Malonyl-CoA. ATP + Acetyl-CoA + HCO3- <=> ADP + Orthophosphate + Malonyl-CoA (R00742, EC 6.4.1.2). Catalysed by acetyl-CoA carboxylase, biotin carboxylase subunit: accC (FKV68_07095); acetyl-CoA carboxylase carboxyl transferase subunit alpha: FKV68_17215; acetyl-CoA carboxylase carboxyl transferase subunit beta: FKV68_00160; acetyl-CoA carboxylase biotin carboxyl carrier protein: FKV68_07100.
- 3-Hydroxypropionyl-CoA <=> Propenoyl-CoA. 3-Hydroxypropionyl-CoA <=> Propenoyl-CoA + H2O (R03045, EC 4.2.1.17). Catalysed by enoyl-CoA hydratase: FKV68_02235; 3-hydroxyacyl-CoA dehydrogenase / enoyl-CoA hydratase / 3-hydroxybutyryl-CoA epimerase: FKV68_03100.
- 2-Methylfumaryl-CoA <=> 3-Methylfumaryl-CoA (R09283, EC 5.4.1.3). Catalysed by 2-methylfumaryl-CoA isomerase: FKV68_30910.
- 3-Methylfumaryl-CoA <=> (3S)-Citramalyl-CoA. 3-Methylfumaryl-CoA + H2O <=> (3S)-Citramalyl-CoA (R09282, EC 4.2.1.153). Catalysed by 3-methylfumaryl-CoA hydratase: FKV68_30915.
- Crotonoyl-CoA <=> (S)-3-Hydroxybutanoyl-CoA. (S)-3-Hydroxybutanoyl-CoA <=> Crotonoyl-CoA + H2O (R03026, EC 4.2.1.17). Catalysed by enoyl-CoA hydratase: FKV68_02235; 3-hydroxyacyl-CoA dehydrogenase / enoyl-CoA hydratase / 3-hydroxybutyryl-CoA epimerase: FKV68_03100.
- (S)-3-Hydroxybutanoyl-CoA <=> Acetoacetyl-CoA. (S)-3-Hydroxybutanoyl-CoA + NAD+ <=> Acetoacetyl-CoA + NADH + H+ (R01975, EC 1.1.1.35). Catalysed by 3-hydroxyacyl-CoA dehydrogenase / enoyl-CoA hydratase / 3-hydroxybutyryl-CoA epimerase: FKV68_03100.
- Catechol <=> 2-Hydroxymuconate semialdehyde. Catechol + Oxygen <=> 2-Hydroxymuconate semialdehyde (R00816, EC 1.13.11.2). Catalysed by catechol 2,3-dioxygenase: FKV68_05405.
- 2-Hydroxymuconate <=> gamma-Oxalocrotonate (R03966, EC 5.3.2.6). Catalysed by 4-oxalocrotonate tautomerase: FKV68_09060, FKV68_09115, FKV68_11290, FKV68_28480.
- 4-Methylcatechol <=> 2-Hydroxy-5-methyl-cis,cis-muconic semialdehyde. 4-Methylcatechol + Oxygen <=> 2-Hydroxy-5-methyl-cis,cis-muconic semialdehyde (R05295, EC 1.13.11.2). Catalysed by catechol 2,3-dioxygenase: FKV68_05405.
- 2-Hydroxy-5-methyl-cis,cis-muconate <=> 2-Oxo-5-methyl-cis-muconate (R05389, EC 5.3.2.6). Catalysed by 4-oxalocrotonate tautomerase: FKV68_09060, FKV68_09115, FKV68_11290, FKV68_28480.
- Oxaloacetate + Acetyl-CoA <=> Citrate. Citrate + CoA <=> Acetyl-CoA + H2O + Oxaloacetate (R00351, EC 2.3.3.1). Catalysed by citrate synthase: gltA (FKV68_08090), FKV68_13390.
- Isocitrate <=> Oxalosuccinate. Isocitrate + NADP+ <=> Oxalosuccinate + NADPH + H+ (R01899, EC 1.1.1.42). Catalysed by isocitrate dehydrogenase: FKV68_10360.
- Oxalosuccinate <=> 2-Oxoglutarate. Oxalosuccinate <=> 2-Oxoglutarate + CO2 (R00268, EC 1.1.1.42). Catalysed by isocitrate dehydrogenase: FKV68_10360.
- 2-Oxoglutarate <=> L-Glutamate. L-Glutamate + NADP+ + H2O <=> 2-Oxoglutarate + Ammonia + NADPH + H+ (R00248, EC 1.4.1.13, 1.4.1.4). Catalysed by glutamate dehydrogenase (NADP+): FKV68_29390; glutamate synthase (NADPH) large chain: gltB (FKV68_17850); glutamate synthase (NADPH) small chain: FKV68_17845.
- 5-Oxopentanoate <=> Glutarate. 5-Oxopentanoate + NAD+ + H2O <=> Glutarate + NADH + H+ (R02401, EC 1.2.1.20). Catalysed by succinate-semialdehyde dehydrogenase / glutarate-semialdehyde dehydrogenase: gabD (FKV68_00075), FKV68_08475, FKV68_08700, FKV68_16710, FKV68_20990, FKV68_25255, FKV68_28250, FKV68_29470.
- Glutarate <=> Glutaryl-CoA. Glutarate + Succinyl-CoA <=> Glutaryl-CoA + Succinate (R13035, EC 2.8.3.-). Catalysed by glutaryl-CoA transferase: FKV68_28220.
- Glutaryl-CoA <=> Crotonoyl-CoA. Glutaryl-CoA + Electron-transferring flavoprotein <=> Crotonoyl-CoA + Reduced electron-transferring flavoprotein + CO2 (R02488, EC 1.3.8.6). Catalysed by glutaryl-CoA dehydrogenase: FKV68_28215.
- D-Lysine <=> 6-Amino-2-oxohexanoate (R13034). Catalysed by D-lysine oxidase: FKV68_04105.
- Delta1-Piperideine-2-carboxylate <=> L-Pipecolate. L-Pipecolate + NADP+ <=> Delta1-Piperideine-2-carboxylate + NADPH + H+ (R02203, EC 1.5.1.21). Catalysed by delta1-piperideine-2-carboxylate reductase: FKV68_18800.
- L-Pipecolate <=> (S)-2,3,4,5-Tetrahydropyridine-2-carboxylate. (S)-2,3,4,5-Tetrahydropyridine-2-carboxylate <=> L-Pipecolate (R08414). Catalysed by L-pipecolate oxidase: FKV68_14455.
- L-2-Aminoadipate 6-semialdehyde <=> L-2-Aminoadipate (R13037). Catalysed by L-aminoadipate-semialdehyde dehydrogenase: FKV68_20270.
- 2-Oxoadipate <=> (R)-2-Hydroxyglutarate. 2-Oxoadipate + Oxygen <=> (R)-2-Hydroxyglutarate + CO2 (R13011, EC 1.13.11.93). Catalysed by 2-oxoadipate dioxygenase/decarboxylase: FKV68_20260.
- Glycine <=> L-Serine. 5,10-Methylenetetrahydrofolate + Glycine + H2O <=> Tetrahydrofolate + L-Serine (R00945, EC 2.1.2.1). Catalysed by glycine hydroxymethyltransferase: FKV68_06490.
- Hydroxypyruvate <=> D-Glycerate. D-Glycerate + NAD+ <=> Hydroxypyruvate + NADH + H+ (R01388, EC 1.1.1.26, 1.1.1.81). Catalysed by glyoxylate reductase: FKV68_01100; glyoxylate/hydroxypyruvate reductase: FKV68_01010.
- D-Glycerate <=> 2-Phospho-D-glycerate. D-Glycerate + ATP <=> 2-Phospho-D-glycerate + ADP (R08572, EC 2.7.1.165). Catalysed by glycerate 2-kinase: FKV68_20290, FKV68_31290.
- 2-Phospho-D-glycerate <=> Phosphoenolpyruvate. 2-Phospho-D-glycerate <=> Phosphoenolpyruvate + H2O (R00658, EC 4.2.1.11). Catalysed by enolase 1/2/3: FKV68_07770.
- trans-Cinnamate <=> cis-3-(3-Carboxyethenyl)-3,5-cyclohexadiene-1,2-diol. trans-Cinnamate + Oxygen + NADH + H+ <=> cis-3-(3-Carboxyethenyl)-3,5-cyclohexadiene-1,2-diol + NAD+ (R06783, EC 1.14.12.19). Catalysed by 3-phenylpropionate/trans-cinnamate dioxygenase ferredoxin reductase component: FKV68_04300, FKV68_27925, FKV68_32100; 3-phenylpropionate/trans-cinnamate dioxygenase ferredoxin component: FKV68_27920, FKV68_32135.

Name of this pathway: Microbial metabolism in diverse environments - Sinorhizobium mexicanum
KEGG pathway emx01120
Class: Pathway map
